1262934.0 (lanl/friendlyNets): Vitamin B6 metabolism
Organism: Prevotella sp. CAG:732
7 reactions and 6 genes.
The model file names no subsystems; reactions are grouped by the subsystem or pathway that their identifiers have in BiGG, VMH, KEGG or MetaCyc, so a group may be only a fragment of its pathway.

1. NAD-dependent threonine 4-phosphate dehydrogenase (rxn03951_c0), EC 1.1.1.262
   4-(Phosphonooxy)-threonine + NAD ⇌ 2-Amino-3-oxo-4-phosphonooxybutyrate + NADH + H+  (cytosol)
   Genes: CDD18236.1

2. ATP:pyridoxal 5'-phosphotransferase (rxn00124_c0), EC 2.7.1.35
   Pyridoxal + ATP → Pyridoxal phosphate + ADP + H+  (cytosol)
   Genes: CDD18825.1

3. O-Phospho-4-hydroxy-L-threonine phospho-lyase (adding water) (rxn03446_c0), EC 4.2.3.1
   H2O + 4-(Phosphonooxy)-threonine → 4-Hydroxy-L-threonine + Phosphate  (cytosol)
   Genes: CDD17349.1

4. ATP:pyridoxine 5'-phosphotransferase (rxn01396_c0), EC 2.7.1.-, 2.7.1.35
   Pyridoxol + ATP → Pyridoxine phosphate + ADP + H+  (cytosol)
   Genes: CDD18825.1

5. ATP:pyridoxal 5'-phosphotransferase (rxn01807_c0), EC 2.7.1.35
   PM + ATP → Pyridoxamine phosphate + ADP + H+  (cytosol)
   Genes: CDD18825.1

6. Pyridoxal 5-phosphate synthase (rxn05144_c0)
   L-Glutamine + Glyceraldehyde3-phosphate + D-Ribulose5-phosphate → 3 H2O + Phosphate + Pyridoxal phosphate + L-Glutamate + H+  (cytosol)
   Genes: CDD20066.1 or CDD20065.1

7. O-Phospho-4-hydroxy-L-threonine:2-oxoglutarate aminotransferase (rxn03445_c0), EC 2.6.1.52
   2-Oxoglutarate + 4-(Phosphonooxy)-threonine ⇌ 2-Oxo-3-hydroxy-4-phosphobutanoate + L-Glutamate  (cytosol)
   Genes: CDD18876.1